Aminosugar metabolism in Streptococcus pyogenes SSI 1
Subsystem of AGORA2 Streptococcus pyogenes SSI 1, a genome-scale metabolic model of Streptococcus pyogenes SSI 1, version 2.01. It holds 12 reactions and 10 genes.

reaction | equation | compartment | EC | gene rule | PMID
N-Acetylglucosamine Kinase | N-acetyl-D-glucosamine + ATP -> N-acetyl-D-glucosamine 6-phosphate(2-) + ADP + H+ | cytosol | 2.7.1.59 | - | -
N-Acetylglucosamine-6-Phosphate Deacetylase | N-acetyl-D-glucosamine 6-phosphate(2-) + H2O -> Acetate + D-Glucosamine 6-phosphate | cytosol | 3.5.1.25 | SPS_RS02165 | -
Glucosamine-6-Phosphate Deaminase | D-Glucosamine 6-phosphate + H2O -> D-Fructose 6-phosphate + Ammonium | cytosol | 3.5.99.6 | SPS_RS04210 | -
Glutamine-Fructose-6-Phosphate Transaminase | D-Fructose 6-phosphate + L-glutamine -> D-Glucosamine 6-phosphate + L-glutamate | cytosol | 2.6.1.16 | SPS_RS05780 | -
N-acetylmannosamine 6-phosphate epimerase | N-acetyl-D-mannosamine 6-phosphate(2-) <-> N-acetyl-D-glucosamine 6-phosphate(2-) | cytosol | 5.1.3.9 | SPS_RS01085 | -
N-Acetylneuraminate lyase | N-acetylneuraminate -> N-acetyl-D-mannosamine + Pyruvate | cytosol | 4.1.3.3 | SPS_RS01115 | -
N-Acetyl-D-Mannosamine Kinase | N-acetyl-D-mannosamine + ATP -> N-acetyl-D-mannosamine 6-phosphate(2-) + ADP + H+ | cytosol | 2.7.1.60 | SPS_RS01120 or SPS_RS03105 | -
UDP-N-Acetylglucosamine Diphosphorylase | N-Acetyl-D-glucosamine 1-phosphate + H+ + UTP -> Diphosphate + UDP-N-acetyl-alpha-D-glucosamine(2-) | cytosol | 2.7.7.23 | SPS_RS07995 and SPS_RS07995 | -
UDP-N-acetylglucosamine 2-epimerase | UDP-N-acetyl-alpha-D-glucosamine(2-) <-> UDP-N-acetyl-D-mannosamine | cytosol | 5.1.3.14 | - | -
beta-1,4-N-acetylmannosaminyltransferase | UDP-N-acetyl-D-mannosamine + Undecaprenyl diphospho N-acetyl-glucosamine <-> N-Acetyl-beta-D-mannosaminyl-1,4-N-acetyl-D- glucosaminyldiphosphoundecaprenol + H+ + UDP | cytosol | 2.4.1.187 | - | -
UDP-N-Acetylglucosamine 4-Epimerase | UDP-N-acetyl-alpha-D-glucosamine(2-) <-> UDP-N-acetyl-D-galactosamine(2-) | cytosol | 5.1.3.7 | - | -
UDP-N-acetylglucosamine 1-carboxyvinyltransferase (EC 2.5.1.7) | Phosphoenolpyruvate + UDP-N-acetyl-alpha-D-glucosamine(2-) <-> phosphate + UDP-N-acetyl-3-O-(1-carboxyvinyl)-D-glucosamine | cytosol | 2.5.1.7 | SPS_RS04365 or SPS_RS07010 | -

Genes: SPS_RS01115, SPS_RS02165, SPS_RS01085, SPS_RS01120, SPS_RS03105, SPS_RS04210, SPS_RS05780, SPS_RS04365, SPS_RS07010, SPS_RS07995